One subsystem of Gut microbiome atlas model msp_0934, a genome-scale metabolic model of Bacteroides salanitronis (metagenomic species pangenome msp_0934): 15 reactions.
The model file names no subsystems; reactions are grouped by the subsystem or pathway that their identifiers have in BiGG, VMH, KEGG or MetaCyc, so a group may be only a fragment of its pathway.

- H2O + TRHL => 2 D-Glucose in the cytosol. alpha,alpha-Trehalose glucohydrolase (EC 3.2.1.28), no gene assigned.
- Maltose + Amylotriose <=> D-Glucose + Maltotetraose in the cytosol. Amylomaltase (maltotriose) (EC 2.4.1.25), no gene assigned.
- Maltose + Maltotetraose <=> D-Glucose + Maltopentaose in the cytosol. Amylomaltase (maltotetraose) (EC 2.4.1.25), no gene assigned.
- Maltose + Maltopentaose <=> D-Glucose + Maltohexaose in the cytosol. Amylomaltase (maltopentaose) (EC 2.4.1.25), no gene assigned.
- H2O + CELB => 2 beta-D-Glucose in the cytosol. beta-D-Glucoside glucohydrolase (EC 3.2.1.21), no gene assigned.
- H2O + CELB => 2 D-Glucose in the cytosol. 1,4-beta-D-Glucan glucohydrolase (EC 3.2.1.74, 3.2.1.21), no gene assigned.
- beta-D-Glucose 1-phosphate <=> beta-D-Glucose 6-phosphate in the cytosol. beta-D-Glucose 1-phosphate 1,6-phosphomutase (EC 5.4.2.6), no gene assigned.
- H2O + Starch => D-Glucose + Amylose in the cytosol. Dextrin 6-alpha-D-glucanohydrolase (EC 3.2.1.33), no gene assigned.
- Phosphate + H+ + Starch <=> Glucose-1-phosphate + Amylose in the cytosol. 1,4-alpha-D-Glucan:orthophosphate alpha-D-glucosyltransferase (EC 2.4.1.1), no gene assigned.
- ATP + Glucose-1-phosphate <=> PPi + ADPglucose in the cytosol. ATP:alpha-D-glucose-1-phosphate adenyltransferase (EC 2.7.7.27), no gene assigned.
- CTP + Glucose-1-phosphate <=> PPi + CDP-glucose in the cytosol. CTP:D-glucose-1-phosphate cytidylyltransferase (EC 2.7.7.33), no gene assigned.
- H2O + Cyclomaltodextrin => Maltodextrin in the cytosol. Cyclomaltodextrin dextrin-hydrolase (decyclizing) (EC 3.2.1.54), no gene assigned.
- H2O + D-Glucoside => D-Glucose + ROH in the cytosol. D-Glucoside glucohydrolase (EC 3.2.1.21), no gene assigned.
- Starch => 4 D-Glucose + Maltose in the cytosol. 1,4-alpha-D-Glucan maltohydrolase (EC 3.2.1.2), no gene assigned.
- H2O + Maltose => 2 D-Glucose in the cytosol. alpha-D-Glucoside glucohydrolase (EC 3.2.1.20), no gene assigned.

Subsystem: Starch and sucrose metabolism